Glutathione metabolism in Natrinema pellirubrum (strain DSM 15624 / JCM 10476 / NCIMB 786)
Subsystem of Path2Models BMID000000142213, a genome-scale metabolic model of Natrinema pellirubrum (strain DSM 15624 / JCM 10476 / NCIMB 786). It holds 2 reactions and 2 genes.
The model assigns no subsystems; reactions are grouped by the KEGG pathway of their KEGG reaction, so a group may be only a fragment of its pathway. Arrows are two-way because the pipeline did not curate directions.

1. 6-phospho-D-gluconate:NADP+ 2-oxidoreductase (decarboxylating), EC 1.1.1.-, 1.1.1.44
   CO(2) + D-ribulose 5-phosphate(2-) + NADPH <=> 6-phosphonatooxy-D-gluconate + NADP(+)  (intracellular)
   Genes: gnd [Natpe_0511]
   KEGG R01528

2. Isocitrate:NADP+ oxidoreductase (decarboxylating), EC 1.1.1.42
   CO(2) + 2-oxoglutarate + NADPH <=> NADP(+) + isocitrate(3-)  (intracellular)
   Genes: icd [Natpe_3468]
   KEGG R00267